Escherichia_47 (cgj-tang/MAMBO_MCMC_run): Biosynthesis of unsaturated fatty acids
Organism: Escherichia coli IHE3034
10 reactions and 2 genes.
The model file names no subsystems; reactions are grouped by the subsystem or pathway that their identifiers have in BiGG, VMH, KEGG or MetaCyc, so a group may be only a fragment of its pathway.

- H2O + (7Z,10Z,13Z,16Z)-Docosatetraenoyl-CoA ⇌ CoA + 2 H+ + Adrenic acid in the cytosol_0. rxn11726 (EC 3.1.2.-), encoded by (fig|714962.3.peg.346) or (fig|714962.3.peg.2432).
- H2O + Nervonoyl-CoA ⇌ CoA + 2 H+ + Nervonic acid in the cytosol_0. rxn11723 (EC 3.1.2.-), encoded by (fig|714962.3.peg.346) or (fig|714962.3.peg.2432).
- H2O + (7Z,10Z,13Z,16Z,19Z)-Docosapentaenoyl-CoA ⇌ CoA + 2 H+ + Docosapentaenoic acid in the cytosol_0. rxn11724 (EC 3.1.2.-), encoded by (fig|714962.3.peg.2432) or (fig|714962.3.peg.346).
- H2O + Icosenoyl-CoA ⇌ CoA + 2 H+ + Icosenoic acid in the cytosol_0. rxn11721 (EC 3.1.2.-), encoded by (fig|714962.3.peg.2432) or (fig|714962.3.peg.346).
- H2O + Behenoyl-CoA ⇌ CoA + H+ + Docosanoate in the cytosol_0. rxn11719 (EC 3.1.2.-), encoded by (fig|714962.3.peg.346) or (fig|714962.3.peg.2432).
- H2O + Docosenoyl-CoA ⇌ CoA + 2 H+ + Erucic acid in the cytosol_0. rxn11722 (EC 3.1.2.-), encoded by (fig|714962.3.peg.346) or (fig|714962.3.peg.2432).
- H2O + (13Z,16Z)-Docosadi-13,16-enoyl-CoA ⇌ CoA + 2 H+ + 13,16-Docosadienoic acid in the cytosol_0. rxn11801 (EC 3.1.2.-), encoded by (fig|714962.3.peg.346) or (fig|714962.3.peg.2432).
- H2O + (11Z,14Z,17Z)-Icosatrienoyl-CoA ⇌ CoA + 2 H+ + ETA in the cytosol_0. rxn11727 (EC 3.1.2.-), encoded by (fig|714962.3.peg.2432) or (fig|714962.3.peg.346).
- H2O + Lignoceroyl-CoA ⇌ CoA + 2 H+ + tetracosanoate in the cytosol_0. rxn11720 (EC 3.1.2.-), encoded by (fig|714962.3.peg.346) or (fig|714962.3.peg.2432).
- H2O + (11Z,14Z)-Icosadienoyl-CoA ⇌ CoA + 2 H+ + Icosadienoic acid in the cytosol_0. rxn11725 (EC 3.1.2.-), encoded by (fig|714962.3.peg.2432) or (fig|714962.3.peg.346).

Genes: fig|714962.3.peg.346, fig|714962.3.peg.2432